Fluorobenzoate degradation in Alicycliphilus denitrificans (strain JCM 14587 / BC)
Subsystem of Path2Models BMID000000140473, a genome-scale metabolic model of Alicycliphilus denitrificans (strain JCM 14587 / BC). It holds 8 reactions and 5 genes.
The model assigns no subsystems; reactions are grouped by the KEGG pathway of their KEGG reaction, so a group may be only a fragment of its pathway. Arrows are two-way because the pipeline did not curate directions.

1. 5-fluoromuconolactone lactonohydrolase (MNXR60664_i), EC 3.1.1.45
   H2O + 5-Fluoromuconolactone <-> 2 H(+) + maleylacetate + fluoride  (intracellular)
   Genes: Alide_0393 or Alide_1303

2. 4-fluoromuconolactone lactonohydrolase (MNXR60665_i), EC 3.1.1.45
   H2O + 4-Fluoromuconolactone <-> 2 H(+) + maleylacetate + fluoride  (intracellular)
   Genes: Alide_0393 or Alide_1303

3. 3-fluorocatechol:oxygen 1,2-oxidoreductase (MNXR17853_i), EC 1.13.11.1
   2 H(+) + 2-fluoromuconate <-> dioxygen + 3-fluorocatechol  (intracellular)
   Genes: Alide_2650

4. 3-fluorocyclohexadiene-cis,cis-1,2-diol-1-carboxylate:NAD+oxidoreductase (decarboxylating) (MNXR60658_i), EC 1.3.1.25
   H(+) + NAD(+) + 3-Fluorocyclohexadiene-cis,cis-1,2-diol-1-carboxylate <-> H(+) + NADH(2-) + CO(2) + 3-fluorocatechol  (intracellular)
   Genes: Alide_2649

5. 4-fluorocyclohexadiene-cis,cis-1,2-diol-1-carboxylate:NAD+oxidoreductase (decarboxylating) (MNXR60660_i), EC 1.3.1.25
   H(+) + NAD(+) + 4-Fluorocyclohexadiene-cis,cis-1,2-diol-1-carboxylate <-> H(+) + NADH(2-) + CO(2) + 4-Fluorocatechol  (intracellular)
   Genes: Alide_2649

6. 5-Fluorocyclohexadiene-cis,cis-1,2-diol-1-carboxylate:NAD+oxidoreductase (decarboxylating) (MNXR60659_i), EC 1.3.1.25
   H(+) + NAD(+) + 5-Fluorocyclohexadiene-cis,cis-1,2-diol-1-carboxylate <-> H(+) + NADH(2-) + CO(2) + 4-Fluorocatechol  (intracellular)
   Genes: Alide_2649

7. 4-fluorocatechol:oxygen 1,2-oxidoreductase (MNXR44384_i), EC 1.13.11.1
   2 H(+) + 3-Fluoro-cis,cis-muconate <-> dioxygen + 4-Fluorocatechol  (intracellular)
   Genes: Alide_2650

8. 4-fluoromuconolactone lyase (decyclizing) (MNXR44385_i), EC 5.5.1.1
   H(+) + 3-Fluoro-cis,cis-muconate <-> 4-Fluoromuconolactone  (intracellular)
   Genes: Alide_2651